# Cardiolipin Biosynthesis CL(14:1(9Z)/15:0/15:1(11Z)/22:1(9Z)) (PW010737)

Organism: Saccharomyces cerevisiae S288C
Source: YMDB

## Reactions of these enzymes among the pathway's metabolites
1. PA(14:1(9Z)/15:0) + Hydrogen Ion + Cytidine triphosphate => Pyrophosphate + CDP-DG(14:1(9Z)/15:0); enzyme: Phosphatidate cytidylyltransferase (CDS1), Phosphatidate cytidylyltransferase, mitochondrial (TAM41)
2. CDP-DG(14:1(9Z)/15:0) + Glycerol 3-phosphate => PGP(16:0/16:0) + Hydrogen Ion + Cytidine monophosphate; enzyme: CDP-diacylglycerol--glycerol-3-phosphate 3-phosphatidyltransferase (PGS1)
3. PGP(16:0/16:0) + water => phosphate + PG(16:0/16:0); enzyme: Phosphatidylglycerophosphatase GEP4, mitochondrial (GEP4)
4. PG(16:0/16:0) + CDP-DG(15:1(11Z)/22:1(9Z)) => Cytidine monophosphate + Hydrogen Ion + CL(14:1(9Z)/15:0/15:1(11Z)/22:1(9Z)); enzyme: Cardiolipin synthase (CRD1)
5. CL(14:1(9Z)/15:0/15:1(11Z)/22:1(9Z)) => 1-MLCL(0:0/16:0/16:0/16:0); enzyme: Cld1p (N1P9W4)
6. 2-MLCL(16:0/16:0/16:0/0:0) => CL(14:1(9Z)/15:0/15:1(11Z)/22:1(9Z)); enzyme: Taz1p (N1NWI7)

## Proteins
Probable 1-acyl-sn-glycerol-3-phosphate acyltransferase (SLC1, YDL052C, P33333); Glycerol-3-phosphate O-acyltransferase 1 (GPT1, YBL011W, P32784); Glycerol-3-phosphate O-acyltransferase 2 (GPT2, YKR067W, P36148); Lysophospholipid acyltransferase (ALE1, YOR175C, Q08548); CDP-diacylglycerol--glycerol-3-phosphate 3-phosphatidyltransferase (PGS1, YCL004W, P25578); Phosphatidate cytidylyltransferase (CDS1, YBR029C, P38221); Cardiolipin synthase (CRD1, YDL142C, Q07560); Lipase 5 (TGL5, YOR081C, Q12043); Lipase 4 (TGL4, YKR089C, P36165); Phosphatidylglycerophosphatase GEP4, mitochondrial (GEP4, YHR100C, P38812); Taz1p (N1NWI7); Cld1p (N1P9W4); Mitochondrial distribution and morphology protein 35 (MDM35, YKL053C-A, O60200); Mitochondrial distribution and morphology protein 10 (MDM10, YAL010C, P18409); Maintenance of mitochondrial morphology protein 1 (MMM1, YLL006W, P41800); Mitochondrial distribution and morphology protein 34 (MDM34, YGL219C, P53083); Phosphatidate cytidylyltransferase, mitochondrial (TAM41, YGR046W, P53230); Protein UPS1, mitochondrial (UPS1, YLR193C, Q05776); Lysophosphatidic acid:oleoyl-CoA acyltransferase 1 (LOA1, YPR139C, Q06508); Mitochondrial distribution and morphology protein 12 (MDM12, YOL009C, Q92328)

## Metabolites
Coenzyme A; Glycerol 3-phosphate; Pyrophosphate; LPA(16:0/0:0); Cytidine triphosphate; Palmityl-CoA; Dihydroxyacetone phosphate; Cytidine monophosphate; NADPH; NADP; hexadec-2-enoyl-CoA; palmitoyl-CoA; hydron; water; phosphate; PA(16:0/16:1(9Z)); CL(14:1(9Z)/15:0/15:1(11Z)/22:1(9Z)); 1-MLCL(0:0/16:0/16:0/16:0); 2-MLCL(16:0/16:0/16:0/0:0); CDP-DG(14:1(9Z)/15:0); CDP-DG(15:1(11Z)/22:1(9Z)); PA(14:1(9Z)/15:0); PGP(16:0/16:0); PG(16:0/16:0); Glycerone phosphate